Generated by homology with MetaCyc database (JunGeng/Microbiota-D3), a genome-scale metabolic model of Ruminococcus sp.: subsystems with one or two reactions (part 4 of 4)

- =>. type IV teichoic acid flippase, encoded by YP_007785158.1.
Subsystem: type IV lipoteichoic acid biosynthesis (S. pneumoniae)

- (E)-glutaconyl-CoA + H+ => CO2 + crotonyl-CoA in the system. glutaconyl-CoA decarboxylase, encoded by YP_007782653.1.
Subsystem: L-glutamate degradation V (via hydroxyglutarate)

- arsenate + mycothiol => mycothiol-arsenate conjugate + H2O in the system. mycothiol-arsenate ligase (EC 2.8.4.2), encoded by YP_007784347.1.
Subsystem: arsenate detoxification III (mycothiol)

- CoA + 3-Oxo-2-methylpropanoate + NAD+ + H2O => hydrogencarbonate + NADH + propanoyl-CoA + H+ in the system. methylmalonate-semialdehyde dehydrogenase (EC 1.2.1.27), encoded by YP_007784251.1.
Subsystem: 2,4-dinitrotoluene degradation

- ATP + H2O <=> ADP + H+ + phosphate in the system. ATP synthase;H+-translocating V-ATPase;ATP hydrolase (EC 7.1.2.2), encoded by YP_007783181.1 or YP_007783372.1 or YP_007783373.1.
Subsystem: ATP biosynthesis

- 2 CPD-20904 + Reduced-Flavoproteins => 2 CPD-20905 + Oxidized-Flavoproteins + 2 H+ in the system. cob(II)alamin reductase, encoded by YP_007782661.1 or YP_007783745.1.
Subsystem: adenosylcobalamin salvage from cobalamin

- 2 CPD-20904 + Reduced-Flavoproteins => 2 CPD-20905 + Oxidized-Flavoproteins + 2 H+ in the system. cob(II)alamin reductase, encoded by YP_007782661.1 or YP_007783745.1.
Subsystem: cobalamin salvage (eukaryotic)

- acetaldehyde + UQH2 => ethanol + UQ in the system. ethanol dehydrogenase;alcohol dehydrogenase (EC 1.1.5.5), encoded by YP_007785121.1.
Subsystem: long chain fatty acid ester synthesis (engineered)

- 5-methoxybenzimidazole + beta-nicotinate D-ribonucleotide => 5-methoxybenzimidazole ribotide phosphate + nicotinate + H+ in the system. nicotinate-nucleotide--5-methoxybenzimidazole phosphoribosyltransferase (EC 2.4.2.21), encoded by YP_007782535.1. PMID 26246619.
Subsystem: 5-methoxybenzimidazolyl adenosylcobamide biosynthesis from adenosylcobinamide-GDP

- pyridin-1-ium-3,5-bisthiocarboxylate mononucleotide + Ni2+ => pyridin-1-ium-3-thioamide-5-thiocarboxylate mononucleotide Ni pincer complex + 2 H+ in the system. pyridinium-3,5-bisthiocarboxylic acid mononucleotide nickel chelatase (EC 4.99.1.12), encoded by YP_007782166.1.
Subsystem: nickel cofactor biosynthesis

- ATP + CoA + phenylacetate => AMP + phenylacetyl-CoA + diphosphate in the system. phenylacetate-CoA ligase;phenylacetyl-CoA ligase (EC 6.2.1.30), encoded by YP_007784308.1.
Subsystem: L-phenylalanine degradation IV (mammalian, via side chain)

- ATP + CoA + phenylacetate => AMP + phenylacetyl-CoA + diphosphate in the system. phenylacetate-CoA ligase;phenylacetyl-CoA ligase (EC 6.2.1.30), encoded by YP_007784308.1.
Subsystem: penicillin G and penicillin V biosynthesis

- ATP + CoA + phenylacetate => AMP + phenylacetyl-CoA + diphosphate in the system. phenylacetate-CoA ligase;phenylacetyl-CoA ligase (EC 6.2.1.30), encoded by YP_007784308.1.
Subsystem: phenylacetate degradation I (aerobic)

- ATP + CoA + phenylacetate => AMP + phenylacetyl-CoA + diphosphate in the system. phenylacetate-CoA ligase;phenylacetyl-CoA ligase (EC 6.2.1.30), encoded by YP_007784308.1.
Subsystem: phenylacetate degradation II (anaerobic)

- =>. acetyl donor transporter, encoded by YP_007783067.1.
Subsystem: alginate biosynthesis II (bacterial)

- A-factor type gamma-butyrolactone + NADPH + H+ => IM-2-type-lactones + NADP+ in the system. A-factor type gamma-butyrolactone 6-reductase (6R-forming), encoded by YP_007783121.1.
Subsystem: IM-2 type gamma-butyrolactones biosynthesis

- CoB-CoM heterodisulfide + 2 H2 + 2 Oxidized-ferredoxins => coenzyme B + coenzyme M + 2 H+ + 2 Reduced-ferredoxins in the system. H2:heterodisulfide oxidoreductase (EC 1.8.98.5), encoded by YP_007782468.1.
Subsystem: coenzyme B/coenzyme M regeneration IV (H2-dependent)

- succinate + UQ => fumarate + UQH2 in the system. succinate dehydrogenase (ubiquinone);succinate:quinone oxidoreductase;succinate-ubiquinone reductase (EC 1.3.5.1), encoded by YP_007782475.1.
Subsystem: aerobic respiration I (cytochrome c)

- succinate + UQ => fumarate + UQH2 in the system. succinate dehydrogenase (ubiquinone);succinate:quinone oxidoreductase;succinate-ubiquinone reductase (EC 1.3.5.1), encoded by YP_007782475.1.
Subsystem: aerobic respiration II (cytochrome c) (yeast)

- succinate + UQ => fumarate + UQH2 in the system. succinate dehydrogenase (ubiquinone);succinate:quinone oxidoreductase;succinate-ubiquinone reductase (EC 1.3.5.1), encoded by YP_007782475.1.
Subsystem: aerobic respiration III (alternative oxidase pathway)

- succinate + UQ => fumarate + UQH2 in the system. succinate dehydrogenase (ubiquinone);succinate:quinone oxidoreductase;succinate-ubiquinone reductase (EC 1.3.5.1), encoded by YP_007782475.1.
Subsystem: succinate to cytochrome bd oxidase electron transfer

- succinate + UQ => fumarate + UQH2 in the system. succinate dehydrogenase (ubiquinone);succinate:quinone oxidoreductase;succinate-ubiquinone reductase (EC 1.3.5.1), encoded by YP_007782475.1.
Subsystem: succinate to cytochrome bo oxidase electron transfer

- L-ribulose 5-phosphate <=> D-xylulose 5-phosphate in the system. L-ribulose-5-phosphate 4-epimerase (EC 5.1.3.4), encoded by YP_007784563.1.
Subsystem: L-ascorbate degradation I (bacterial, anaerobic)

- L-ribulose 5-phosphate <=> D-xylulose 5-phosphate in the system. L-ribulose-5-phosphate 4-epimerase (EC 5.1.3.4), encoded by YP_007784563.1.
Subsystem: L-ascorbate degradation II (bacterial, aerobic)

- L-ribulose 5-phosphate <=> D-xylulose 5-phosphate in the system. L-ribulose-5-phosphate 4-epimerase (EC 5.1.3.4), encoded by YP_007784563.1.
Subsystem: L-lyxose degradation

- ATP + riboflavin => ADP + FMN + H+ in the system. riboflavin kinase (EC 2.7.1.26), encoded by YP_007783596.1.
Subsystem: 5,6-dimethylbenzimidazole biosynthesis I (aerobic)

- ATP + riboflavin => ADP + FMN + H+ in the system. riboflavin kinase (EC 2.7.1.26), encoded by YP_007783596.1.
Subsystem: roseoflavin biosynthesis

- ATP + CPD-16567 => ADP + H+ + L-rhamnulose 1-phosphate in the system. rhamnulokinase (EC 2.7.1.5), encoded by YP_007785137.1.
- L-rhamnulose 1-phosphate <=> glycerone phosphate + (S)-lactaldehyde in the system. rhamnulose-1-phosphate aldolase;L-rhamnulose 1-phosphate aldolase (EC 4.1.2.19), encoded by YP_007782941.1.
Subsystem: L-rhamnose degradation I

- carbon tetrachloride + oxygen + 5 H+ + 6 Reduced-Putidaredoxins => chloride + chloroform + 6 Oxidized-Putidaredoxins + 2 H2O in the system. cytochrome P-450cam;cometabolic reductive dechlorination of carbon tetrachloride;carbon tetrachloride dehalogenase, encoded by YP_007783088.1 or YP_007783089.1.
- chloroform + A(H2) => an oxidized electron carrier + chloride + dichloromethane + H+ in the system. cometabolic reductive dechlorination of chloroform;chloroform dehalogenase, encoded by YP_007783088.1 or YP_007783089.1.
Subsystem: carbon tetrachloride degradation I

- ATP + D-xylulose => ADP + H+ + D-xylulose 5-phosphate in the system. D-xylulokinase;xylulose kinase;D-xyulokinase;D-xylulose kinase (EC 2.7.1.17), encoded by YP_007785148.1 or YP_007785301.1.
Subsystem: D-arabitol degradation

- ATP + D-xylulose => ADP + H+ + D-xylulose 5-phosphate in the system. D-xylulokinase;xylulose kinase;D-xyulokinase;D-xylulose kinase (EC 2.7.1.17), encoded by YP_007785148.1 or YP_007785301.1.
Subsystem: D-xylose degradation I

- phosphate + xanthosine => alpha-D-ribose-1-phosphate + xanthine in the system. xanthosine phosphorylase;purine nucleoside phosphorylase (EC 2.4.2.1), encoded by YP_007784270.1. PMID 11337031, 12180982.
Subsystem: xanthine and xanthosine salvage

- (2R)-3-sulfolactate + NAD+ <=> 3-sulfopyruvate + NADH + H+ in the system. (2R)-3-sulfolactate dehydrogenase;(R)-sulfolactate dehydrogenase (EC 1.1.1.337), encoded by YP_007785285.1. PMID 10850983, 11451450, 15758220.
Subsystem: coenzyme M biosynthesis I

- 5-phospho-alpha-D-ribose 1-diphosphate + uracil => diphosphate + UMP in the system. uracil phosphoribosyltransferase (EC 2.4.2.9), encoded by YP_007784113.1.
Subsystem: pyrimidine nucleobases salvage I

- di-trans,octa-cis-undecaprenyl diphosphate + H2O => di-trans,octa-cis-undecaprenyl phosphate + H+ + phosphate in the system. undecaprenyl pyrophosphate phosphatase (EC 3.6.1.27), encoded by YP_007785238.1.
Subsystem: di-trans,poly-cis-undecaprenyl phosphate biosynthesis

- UDP-alpha-D-glucose + 2 NAD+ + H2O => 2 NADH + 3 H+ + UDP-alpha-D-glucuronate in the system. UDP-glucose 6-dehydrogenase;UDP-glucose dehydrogenase (EC 1.1.1.22), encoded by YP_007785167.1.
Subsystem: UDP-alpha-D-glucuronate biosynthesis (from UDP-glucose)

- UDP-alpha-D-glucose <=> UDP-alpha-D-galactose in the system. UDP-glucose 4-epimerase;UDP-galactose 4-epimerase;UDP-D-glucose/UDP-D-galactose 4-epimerase;UDP-glucose-4-epimerase (EC 5.1.3.2), encoded by YP_007785175.1.
Subsystem: D-galactose detoxification

- UDP-alpha-D-glucose <=> UDP-alpha-D-galactose in the system. UDP-glucose 4-epimerase;UDP-galactose 4-epimerase;UDP-D-glucose/UDP-D-galactose 4-epimerase;UDP-glucose-4-epimerase (EC 5.1.3.2), encoded by YP_007785175.1.
Subsystem: UDP-alpha-D-galactose biosynthesis

- UDP-alpha-D-glucose <=> UDP-alpha-D-galactose in the system. UDP-glucose 4-epimerase;UDP-galactose 4-epimerase;UDP-D-glucose/UDP-D-galactose 4-epimerase;UDP-glucose-4-epimerase (EC 5.1.3.2), encoded by YP_007785175.1.
Subsystem: colanic acid building blocks biosynthesis

- tert-butyl formate + H2O => tert-butyl alcohol + formate + H+ in the system. tert-butyl formate deformylase, encoded by YP_007783344.1. PMID 23116604.
Subsystem: methyl tert-butyl ether degradation

- UDP-N-acetyl-alpha-D-glucosamine <=> UDP-N-acetyl-alpha-D-galactosamine in the system. UDP-N-acetylglucosamine C4-epimerase;UDP-N-acetylgalactosamine 4-epimerase;UDP-N-acetylglucosamine 4-epimerase;UDP-N-acetylglucosamine 4'-epimerase;UDP-N-acetyl-glucosamine 4-epimerase (EC 5.1.3.7), encoded by YP_007785175.1.
Subsystem: UDP-N-acetyl-D-galactosamine biosynthesis I

- propan-2-ol + NAD+ <=> acetone + NADH + H+ in the system. isopropanol dehydrogenase;propan-2-ol dehydrogenase, encoded by YP_007782257.1.
Subsystem: propane degradation I

- propan-2-ol + NAD+ <=> acetone + NADH + H+ in the system. isopropanol dehydrogenase;propan-2-ol dehydrogenase, encoded by YP_007782257.1.
Subsystem: propane degradation II

- (R)-citramalate <=> citraconate + H2O in the system. (R)-2-methylmalate hydro-lyase (2-methylmaleate-forming) (EC 4.2.1.35), encoded by YP_007782460.1 or YP_007782461.1 or YP_007782462.1 or YP_007782463.1.
Subsystem: 2,5-xylenol and 3,5-xylenol degradation

- ATP + hydrogencarbonate + pyruvate => ADP + oxaloacetate + H+ + phosphate in the system. pyruvate carboxylase (EC 6.4.1.1), encoded by YP_007782654.1 or YP_007783337.1.
Subsystem: Methanobacterium thermoautotrophicum biosynthetic metabolism

- (S)-1-pyrroline-5-carboxylate + NADH-P-OR-NOP + 2 H+ => NAD(P)+ + L-proline in the system. pyrroline-5-carboxylate reductase;PCA reductase (EC 1.5.1.2), encoded by YP_007785211.1.
Subsystem: L-arginine degradation VI (arginase 2 pathway)

- (S)-1-pyrroline-5-carboxylate + NADH-P-OR-NOP + 2 H+ => NAD(P)+ + L-proline in the system. pyrroline-5-carboxylate reductase;PCA reductase (EC 1.5.1.2), encoded by YP_007785211.1.
Subsystem: L-ornithine degradation II (Stickland reaction)

- (S)-1-pyrroline-5-carboxylate + NADH-P-OR-NOP + 2 H+ => NAD(P)+ + L-proline in the system. pyrroline-5-carboxylate reductase;PCA reductase (EC 1.5.1.2), encoded by YP_007785211.1.
- carbamoyl phosphate + L-ornithine <=> L-citrulline + H+ + phosphate in the system. L-ornithine carbamoyltransferase;ornithine carbamoyltransferase, catabolic (EC 2.1.3.3), encoded by YP_007784552.1.
Subsystem: L-proline biosynthesis II (from arginine)

- 4-amino-2-methyl-5-(phosphooxymethyl)pyrimidine + ATP => ADP + 4-amino-2-methyl-5-(diphosphooxymethyl)pyrimidine in the system. 4-amino-2-methyl-5-phosphomethylpyrimidine kinase;HMP-P kinase;4-amino-2-methyl-5-hydroxymethylpyrimidine phosphate kinase;hydroxymethylpyrimidine phosphate (HMP-P) kinase (EC 2.7.4.7), encoded by YP_007784130.1.
Subsystem: 4-amino-2-methyl-5-diphosphomethylpyrimidine biosynthesis

- 4-amino-2-methyl-5-(phosphooxymethyl)pyrimidine + ATP => ADP + 4-amino-2-methyl-5-(diphosphooxymethyl)pyrimidine in the system. 4-amino-2-methyl-5-phosphomethylpyrimidine kinase;HMP-P kinase;4-amino-2-methyl-5-hydroxymethylpyrimidine phosphate kinase;hydroxymethylpyrimidine phosphate (HMP-P) kinase (EC 2.7.4.7), encoded by YP_007784130.1.
- 5-phospho-beta-D-ribosylamine + L-glutamate + diphosphate <=> L-glutamine + 5-phospho-alpha-D-ribose 1-diphosphate + H2O in the system. amidophosphoribosyltransferase;phosphoribosylpyrophosphate amidotransferase (EC 2.4.2.14), encoded by YP_007782732.1 or YP_007783539.1.
Subsystem: 4-amino-2-methyl-5-diphosphomethylpyrimidine biosynthesis (yeast)

- ATP + 4-amino-2-methyl-5-pyrimidinemethanol => ADP + 4-amino-2-methyl-5-(phosphooxymethyl)pyrimidine + H+ in the system. HMP kinase;4-amino-2-methyl-5-hydroxymethylpyrimidine kinase;hydroxymethylpyrimidine (HMP) kinase (EC 2.7.1.49), encoded by YP_007784130.1.
- 4-amino-2-methyl-5-(phosphooxymethyl)pyrimidine + ATP => ADP + 4-amino-2-methyl-5-(diphosphooxymethyl)pyrimidine in the system. 4-amino-2-methyl-5-phosphomethylpyrimidine kinase;HMP-P kinase;4-amino-2-methyl-5-hydroxymethylpyrimidine phosphate kinase;hydroxymethylpyrimidine phosphate (HMP-P) kinase (EC 2.7.4.7), encoded by YP_007784130.1.
Subsystem: hydroxymethylpyrimidine salvage

- 2-oxoglutarate + putrescine => 4-aminobutanal + L-glutamate in the system. putrescine aminotransferase, encoded by YP_007784442.1.
Subsystem: putrescine degradation I

- 2-oxoglutarate + 3-phospho-L-serine <=> 3-phosphooxypyruvate + L-glutamate in the system. phosphoserine transaminase;phosphoserine aminotransferase;3-phosphoserine aminotransferase (EC 2.6.1.52), encoded by YP_007784986.1 or YP_007785060.1.
- 3-phospho-D-glycerate + NAD+ <=> 3-phosphooxypyruvate + NADH + H+ in the system. D-3-phosphoglycerate dehydrogenase (EC 1.1.1.95), encoded by YP_007784984.1.
Subsystem: L-cysteine biosynthesis IX (Trichomonas vaginalis)

- 2-oxoglutarate + 3-phospho-L-serine <=> 3-phosphooxypyruvate + L-glutamate in the system. phosphoserine transaminase;phosphoserine aminotransferase;3-phosphoserine aminotransferase (EC 2.6.1.52), encoded by YP_007784986.1 or YP_007785060.1.
- 3-phospho-D-glycerate + NAD+ <=> 3-phosphooxypyruvate + NADH + H+ in the system. D-3-phosphoglycerate dehydrogenase (EC 1.1.1.95), encoded by YP_007784984.1.
Subsystem: L-serine biosynthesis I

- ATP + ribose-5-phosphate <=> AMP + H+ + 5-phospho-alpha-D-ribose 1-diphosphate in the system. ribose-phosphate pyrophosphokinase;ribose-phosphate diphosphokinase (EC 2.7.6.1), encoded by YP_007783103.1 or YP_007783442.1.
Subsystem: PRPP biosynthesis

- O-phospho-L-homoserine + H2O => phosphate + L-threonine in the system. threonine synthase (EC 4.2.3.1), encoded by YP_007784588.1.
Subsystem: L-threonine biosynthesis

- L-threonine => 2-oxobutanoate + ammonium in the system. L-threonine ammonia-lyase;threonine deaminase;threonine dehydratase;L-threonine deaminase (EC 4.3.1.19), encoded by YP_007783021.1.
Subsystem: L-threonine degradation V

- ATP + 5-(2-hydroxyethyl)-4-methylthiazole => ADP + H+ + 4-methyl-5-(2-phosphooxyethyl)thiazole in the system. hydroxyethylthiazole kinase (EC 2.7.1.50), encoded by YP_007784131.1.
- 4-amino-2-methyl-5-(diphosphooxymethyl)pyrimidine + H+ + 4-methyl-5-(2-phosphooxyethyl)thiazole => diphosphate + thiamine phosphate in the system. TMP diphosphorylase;thiamine-phosphate diphosphorylase;thiamine monophosphate pyrophosphorylase;thiamine phosphate synthase (EC 2.5.1.3), encoded by YP_007784130.1.
Subsystem: thiamine salvage II

- ATP + thiamine => AMP + H+ + thiamine diphosphate in the system. thiamine pyrophosphokinase (EC 2.7.6.2), encoded by YP_007783910.1.
Subsystem: thiamine diphosphate biosynthesis III (Staphylococcus)

- ATP + thiamine => AMP + H+ + thiamine diphosphate in the system. thiamine pyrophosphokinase (EC 2.7.6.2), encoded by YP_007783910.1.
- 4-amino-2-methyl-5-(diphosphooxymethyl)pyrimidine + H+ + 4-methyl-5-(2-phosphooxyethyl)thiazole => diphosphate + thiamine phosphate in the system. TMP diphosphorylase;thiamine-phosphate diphosphorylase;thiamine monophosphate pyrophosphorylase;thiamine phosphate synthase (EC 2.5.1.3), encoded by YP_007784130.1.
Subsystem: thiamine diphosphate biosynthesis IV (eukaryotes)

- ATP + thiamine => AMP + H+ + thiamine diphosphate in the system. thiamine pyrophosphokinase (EC 2.7.6.2), encoded by YP_007783910.1.
Subsystem: thiamine salvage III

- prephenate + H+ <=> CO2 + 3-phenyl-2-oxopropanoate + H2O in the system. prephenate dehydratase (EC 4.2.1.51), encoded by YP_007783567.1.
Subsystem: L-phenylalanine biosynthesis III (cytosolic, plants)

- 2 5-aminolevulinate => porphobilinogen + H+ + 2 H2O in the system. porphobilinogen synthase (EC 4.2.1.24), encoded by YP_007783055.1.
- 4 porphobilinogen + H2O => 4 ammonium + preuroporphyrinogen in the system. porphobilinogen deaminase;hydroxymethylbilane synthase (EC 2.5.1.61), encoded by YP_007783057.1.
Subsystem: tetrapyrrole biosynthesis II (from glycine)

- ATP + D-tagatofuranose 6-phosphate => ADP + H+ + D-tagatofuranose 1,6-bisphosphate in the system. 6-phosphotagatose kinase;D-tagatose-6-phosphate kinase (EC 2.7.1.144), encoded by YP_007785146.1.
- D-tagatofuranose 1,6-bisphosphate => glycerone phosphate + D-glyceraldehyde 3-phosphate in the system. tagatose-1,6-bisphosphate aldolase;D-tagatose-1,6-bisphosphate aldolase;D-tagatose-1,6-diphosphate aldolase (EC 4.1.2.40), encoded by YP_007782179.1 or YP_007785150.1.
Subsystem: D-galactosamine and N-acetyl-D-galactosamine degradation

- ATP + D-tagatofuranose 6-phosphate => ADP + H+ + D-tagatofuranose 1,6-bisphosphate in the system. 6-phosphotagatose kinase;D-tagatose-6-phosphate kinase (EC 2.7.1.144), encoded by YP_007785146.1.
- D-tagatofuranose 1,6-bisphosphate => glycerone phosphate + D-glyceraldehyde 3-phosphate in the system. tagatose-1,6-bisphosphate aldolase;D-tagatose-1,6-bisphosphate aldolase;D-tagatose-1,6-diphosphate aldolase (EC 4.1.2.40), encoded by YP_007782179.1 or YP_007785150.1.
Subsystem: N-acetyl-D-galactosamine degradation

- ATP + D-tagatofuranose 6-phosphate => ADP + H+ + D-tagatofuranose 1,6-bisphosphate in the system. 6-phosphotagatose kinase;D-tagatose-6-phosphate kinase (EC 2.7.1.144), encoded by YP_007785146.1.
- D-tagatofuranose 1,6-bisphosphate => glycerone phosphate + D-glyceraldehyde 3-phosphate in the system. tagatose-1,6-bisphosphate aldolase;D-tagatose-1,6-bisphosphate aldolase;D-tagatose-1,6-diphosphate aldolase (EC 4.1.2.40), encoded by YP_007782179.1 or YP_007785150.1.
Subsystem: lactose and galactose degradation I

- alpha-D-glucopyranose 1-phosphate <=> D-glucose-6-phosphate in the system. phosphoglucomutase;alpha-phosphoglucomutase (EC 5.4.2.2), encoded by YP_007782567.1 or YP_007784955.1.
Subsystem: UDP-alpha-D-glucose biosynthesis I

- alpha-D-glucopyranose 1-phosphate <=> D-glucose-6-phosphate in the system. phosphoglucomutase;alpha-phosphoglucomutase (EC 5.4.2.2), encoded by YP_007782567.1 or YP_007784955.1.
- D-glucose-6-phosphate <=> beta-D-fructofuranose 6-phosphate in the system. phosphohexose isomerase;phosphoglucose isomerase;glucose-6-phosphate isomerase;Glucose-6-phosphate isomerase;glucose 6-phosphate isomerase (EC 5.3.1.9), encoded by YP_007782971.1.
Subsystem: chitin biosynthesis

- alpha-D-glucopyranose 1-phosphate <=> D-glucose-6-phosphate in the system. phosphoglucomutase;alpha-phosphoglucomutase (EC 5.4.2.2), encoded by YP_007782567.1 or YP_007784955.1.
Subsystem: glycogen biosynthesis III (from alpha-maltose 1-phosphate)

- alpha-D-glucopyranose 1-phosphate <=> D-glucose-6-phosphate in the system. phosphoglucomutase;alpha-phosphoglucomutase (EC 5.4.2.2), encoded by YP_007782567.1 or YP_007784955.1.
Subsystem: glycogen degradation II

- alpha-D-glucopyranose 1-phosphate <=> D-glucose-6-phosphate in the system. phosphoglucomutase;alpha-phosphoglucomutase (EC 5.4.2.2), encoded by YP_007782567.1 or YP_007784955.1.
Subsystem: starch degradation III

- alpha-D-glucopyranose 1-phosphate <=> D-glucose-6-phosphate in the system. phosphoglucomutase;alpha-phosphoglucomutase (EC 5.4.2.2), encoded by YP_007782567.1 or YP_007784955.1.
Subsystem: starch degradation V

- alpha-D-glucopyranose 1-phosphate <=> D-glucose-6-phosphate in the system. phosphoglucomutase;alpha-phosphoglucomutase (EC 5.4.2.2), encoded by YP_007782567.1 or YP_007784955.1.
- myo-inositol + NAD+ <=> scyllo-inosose + NADH + H+ in the system. myo-inositol 2-dehydrogenase (EC 1.1.1.18), encoded by YP_007782177.1 or YP_007783526.1. PMID 20133360.
Subsystem: streptomycin biosynthesis

- ATP + H+ + sulfate <=> adenosine 5'-phosphosulfate + diphosphate in the system. sulfate adenylyltransferase;ATP sulfurylase (EC 2.7.7.4), encoded by YP_007784439.1 or YP_007784440.1.
Subsystem: assimilatory sulfate reduction II

- ATP + H+ + sulfate <=> adenosine 5'-phosphosulfate + diphosphate in the system. sulfate adenylyltransferase;ATP sulfurylase (EC 2.7.7.4), encoded by YP_007784439.1 or YP_007784440.1.
Subsystem: assimilatory sulfate reduction III

- ATP + H+ + sulfate <=> adenosine 5'-phosphosulfate + diphosphate in the system. sulfate adenylyltransferase;ATP sulfurylase (EC 2.7.7.4), encoded by YP_007784439.1 or YP_007784440.1.
Subsystem: sulfate activation for sulfonation

- CDP-DAG + sn-glycerol 3-phosphate => CMP + 1-(3-sn-phosphatidyl)-sn-glycerol 3-phosphate + H+ in the system. CDP-diacylglycerol glycerol-3-phosphate 3-phosphatidyltransferase;phosphatidylglycerophosphate synthase;CDP-diacylglycerol--glycerol-3-phosphate 3-phosphatidyltransferase;phosphatidylglycerolphosphate synthase (EC 2.7.8.5), encoded by YP_007782976.1.
Subsystem: cardiolipin biosynthesis II

- CDP-DAG + sn-glycerol 3-phosphate => CMP + 1-(3-sn-phosphatidyl)-sn-glycerol 3-phosphate + H+ in the system. CDP-diacylglycerol glycerol-3-phosphate 3-phosphatidyltransferase;phosphatidylglycerophosphate synthase;CDP-diacylglycerol--glycerol-3-phosphate 3-phosphatidyltransferase;phosphatidylglycerolphosphate synthase (EC 2.7.8.5), encoded by YP_007782976.1.
Subsystem: cardiolipin biosynthesis III

- CDP-DAG + sn-glycerol 3-phosphate => CMP + 1-(3-sn-phosphatidyl)-sn-glycerol 3-phosphate + H+ in the system. CDP-diacylglycerol glycerol-3-phosphate 3-phosphatidyltransferase;phosphatidylglycerophosphate synthase;CDP-diacylglycerol--glycerol-3-phosphate 3-phosphatidyltransferase;phosphatidylglycerolphosphate synthase (EC 2.7.8.5), encoded by YP_007782976.1.
Subsystem: phosphatidylglycerol biosynthesis I (plastidic)

- CDP-DAG + sn-glycerol 3-phosphate => CMP + 1-(3-sn-phosphatidyl)-sn-glycerol 3-phosphate + H+ in the system. CDP-diacylglycerol glycerol-3-phosphate 3-phosphatidyltransferase;phosphatidylglycerophosphate synthase;CDP-diacylglycerol--glycerol-3-phosphate 3-phosphatidyltransferase;phosphatidylglycerolphosphate synthase (EC 2.7.8.5), encoded by YP_007782976.1.
Subsystem: phosphatidylglycerol biosynthesis II (non-plastidic)

- acetyl-CoA + phosphate <=> acetyl phosphate + CoA in the system. phosphate acetyltransferase;phosphotransacetylase (EC 2.3.1.8), encoded by YP_007783036.1.
Subsystem: sulfoacetaldehyde degradation I

- acetyl-CoA + phosphate <=> acetyl phosphate + CoA in the system. phosphate acetyltransferase;phosphotransacetylase (EC 2.3.1.8), encoded by YP_007783036.1.
Subsystem: sulfolactate degradation II

- 5-amino-1-(5-phospho-beta-D-ribosyl)imidazole + A(H2) + S-Adenosyl-L-methionine => ammonium + an oxidized electron carrier + 5'-deoxyadenosine + 5-hydroxybenzimidazole + formate + L-methionine + 2 H+ + phosphate in the system. 5-hydroxybenzimidazole synthase (EC 4.1.99.23), encoded by YP_007784030.1. PMID 26246619.
Subsystem: 5,6-dimethylbenzimidazole biosynthesis II (anaerobic)

- D-glucose-6-phosphate <=> beta-D-fructofuranose 6-phosphate in the system. phosphohexose isomerase;phosphoglucose isomerase;glucose-6-phosphate isomerase;Glucose-6-phosphate isomerase;glucose 6-phosphate isomerase (EC 5.3.1.9), encoded by YP_007782971.1.
- D-mannose-6-phosphate <=> beta-D-fructofuranose 6-phosphate in the system. phosphomannose isomerase;mannose-6-phosphate isomerase (EC 5.3.1.8), encoded by YP_007782568.1.
Subsystem: 1,5-anhydrofructose degradation

- D-glucose-6-phosphate <=> beta-D-fructofuranose 6-phosphate in the system. phosphohexose isomerase;phosphoglucose isomerase;glucose-6-phosphate isomerase;Glucose-6-phosphate isomerase;glucose 6-phosphate isomerase (EC 5.3.1.9), encoded by YP_007782971.1.
Subsystem: D-sorbitol biosynthesis I

- D-glucose-6-phosphate <=> beta-D-fructofuranose 6-phosphate in the system. phosphohexose isomerase;phosphoglucose isomerase;glucose-6-phosphate isomerase;Glucose-6-phosphate isomerase;glucose 6-phosphate isomerase (EC 5.3.1.9), encoded by YP_007782971.1.
Subsystem: formaldehyde oxidation I

- D-glucose-6-phosphate <=> beta-D-fructofuranose 6-phosphate in the system. phosphohexose isomerase;phosphoglucose isomerase;glucose-6-phosphate isomerase;Glucose-6-phosphate isomerase;glucose 6-phosphate isomerase (EC 5.3.1.9), encoded by YP_007782971.1.
Subsystem: sucrose biosynthesis III

- putrescine + S-adenosyl 3-(methylsulfanyl)propylamine <=> S-methyl-5'-thioadenosine + H+ + spermidine in the system. spermidine synthase (EC 2.5.1.16), encoded by YP_007782248.1.
Subsystem: spermidine biosynthesis I

- ATP + oxaloacetate => ADP + CO2 + phosphoenolpyruvate in the system. phosphoenolpyruvate carboxykinase (ATP) (EC 4.1.1.49), encoded by YP_007783821.1.
Subsystem: superpathway of glyoxylate cycle and fatty acid degradation

- ATP + beta-alanine + (R)-pantoate => AMP + (R)-pantothenate + diphosphate + H+ in the system. pantoate:beta-alanine ligase;pantoate beta-alanine ligase;pantothenate synthetase (EC 6.3.2.1), encoded by YP_007784032.1.
Subsystem: phosphopantothenate biosynthesis I

- ATP + L-methionine + H2O => diphosphate + phosphate + S-Adenosyl-L-methionine in the system. methionine adenosyltransferase;S-adenosylmethionine synthetase;S-adenosylmethionine synthase (EC 2.5.1.6), encoded by YP_007784395.1 or YP_007784647.1.
Subsystem: 2'-deoxymugineic acid phytosiderophore biosynthesis

- ATP + L-methionine + H2O => diphosphate + phosphate + S-Adenosyl-L-methionine in the system. methionine adenosyltransferase;S-adenosylmethionine synthetase;S-adenosylmethionine synthase (EC 2.5.1.6), encoded by YP_007784395.1 or YP_007784647.1.
Subsystem: L-methionine degradation I (to L-homocysteine)

- ATP + L-methionine + H2O => diphosphate + phosphate + S-Adenosyl-L-methionine in the system. methionine adenosyltransferase;S-adenosylmethionine synthetase;S-adenosylmethionine synthase (EC 2.5.1.6), encoded by YP_007784395.1 or YP_007784647.1.
Subsystem: S-adenosyl-L-methionine biosynthesis

- ATP + L-methionine + H2O => diphosphate + phosphate + S-Adenosyl-L-methionine in the system. methionine adenosyltransferase;S-adenosylmethionine synthetase;S-adenosylmethionine synthase (EC 2.5.1.6), encoded by YP_007784395.1 or YP_007784647.1.
Subsystem: S-adenosyl-L-methionine cycle II

- ATP + L-methionine + H2O => diphosphate + phosphate + S-Adenosyl-L-methionine in the system. methionine adenosyltransferase;S-adenosylmethionine synthetase;S-adenosylmethionine synthase (EC 2.5.1.6), encoded by YP_007784395.1 or YP_007784647.1.
Subsystem: ethylene biosynthesis I (plants)

- beta-nicotinamide D-ribonucleotide + H2O => ammonium + beta-nicotinate D-ribonucleotide in the system. NMN amidohydrolase (EC 3.5.1.42), encoded by YP_007782974.1.
- ATP + beta-nicotinate D-ribonucleotide + H+ => nicotinate adenine dinucleotide + diphosphate in the system. nicotinate mononucleotide adenylyltransferase;nicotinate-mononucleotide adenylyltransferase;nicotinamide mononucleotide adenylyltransferase;nicotinate nucleotide adenylyltransferase (EC 2.7.7.18), encoded by YP_007782957.1.
Subsystem: NAD salvage pathway II (PNC IV cycle)

- Amino-Acids-20 + 6-(methylsulfanyl)-2-oxohexanoate <=> 2-Oxo-carboxylates + L-dihomomethionine in the system. 2-oxo-6-methylthiohexanoate aminotransferase, encoded by YP_007782098.1.
Subsystem: aliphatic glucosinolate biosynthesis, side chain elongation cycle

- ATP + beta-nicotinate D-ribonucleotide + H+ => nicotinate adenine dinucleotide + diphosphate in the system. nicotinate mononucleotide adenylyltransferase;nicotinate-mononucleotide adenylyltransferase;nicotinamide mononucleotide adenylyltransferase;nicotinate nucleotide adenylyltransferase (EC 2.7.7.18), encoded by YP_007782957.1.
Subsystem: NAD biosynthesis from 2-amino-3-carboxymuconate semialdehyde

- ATP + beta-nicotinate D-ribonucleotide + H+ => nicotinate adenine dinucleotide + diphosphate in the system. nicotinate mononucleotide adenylyltransferase;nicotinate-mononucleotide adenylyltransferase;nicotinamide mononucleotide adenylyltransferase;nicotinate nucleotide adenylyltransferase (EC 2.7.7.18), encoded by YP_007782957.1.
Subsystem: NAD salvage pathway I (PNC VI cycle)

- ATP + beta-nicotinate D-ribonucleotide + H+ => nicotinate adenine dinucleotide + diphosphate in the system. nicotinate mononucleotide adenylyltransferase;nicotinate-mononucleotide adenylyltransferase;nicotinamide mononucleotide adenylyltransferase;nicotinate nucleotide adenylyltransferase (EC 2.7.7.18), encoded by YP_007782957.1.
Subsystem: NAD salvage pathway V (PNC V cycle)

- ATP + beta-nicotinate D-ribonucleotide + H+ => nicotinate adenine dinucleotide + diphosphate in the system. nicotinate mononucleotide adenylyltransferase;nicotinate-mononucleotide adenylyltransferase;nicotinamide mononucleotide adenylyltransferase;nicotinate nucleotide adenylyltransferase (EC 2.7.7.18), encoded by YP_007782957.1.
Subsystem: pyridine nucleotide cycling (plants)

- ATP + NAD+ => ADP + NADP+ + H+ in the system. NAD kinase;NAD(+) kinase (EC 2.7.1.23), encoded by YP_007782223.1.
Subsystem: NAD phosphorylation and dephosphorylation

- ATP + NAD+ => ADP + NADP+ + H+ in the system. NAD kinase;NAD(+) kinase (EC 2.7.1.23), encoded by YP_007782223.1.
Subsystem: NAD phosphorylation and transhydrogenation

- ATP + NAD+ => ADP + NADP+ + H+ in the system. NAD kinase;NAD(+) kinase (EC 2.7.1.23), encoded by YP_007782223.1.
Subsystem: NAD/NADH phosphorylation and dephosphorylation

- ATP + NAD+ => ADP + NADP+ + H+ in the system. NAD kinase;NAD(+) kinase (EC 2.7.1.23), encoded by YP_007782223.1.
Subsystem: NAD/NADP-NADH/NADPH mitochondrial interconversion (yeast)

- myo-inositol + NAD+ <=> scyllo-inosose + NADH + H+ in the system. myo-inositol 2-dehydrogenase (EC 1.1.1.18), encoded by YP_007782177.1 or YP_007783526.1. PMID 20133360.
Subsystem: myo-inositol degradation II

- CPD-17927 + H2O => CPD-17926 + D-alanine in the system. D-alanyl-D-alanine carboxypeptidase;peptidoglycan DD-carboxypeptidase (EC 3.4.16.4), encoded by YP_007782642.1 or YP_007784213.1.
Subsystem: peptidoglycan maturation (meso-diaminopimelate containing)

- UDP-alpha-D-glucose + omega-saturated C55 dolichol phosphate => beta-D-glucosyl-(C55 omega-saturated dolichyl phosphate) + UDP in the system. dolichol phosphate glucosyltransferase, encoded by YP_007784547.1. PMID 16946469, 18596046.
Subsystem: protein N-glycosylation (Haloferax volcanii)

- S-methyl-5'-thioadenosine + H2O => adenine + 5-(methylsulfanyl)-alpha-D-ribose in the system. 5'-methylthioadenosine nucleosidase;MTA nucleosidase (EC 3.2.2.16), encoded by YP_007783431.1.
Subsystem: S-methyl-5'-thioadenosine degradation I

- S-methyl-5'-thioadenosine + H2O => adenine + 5-(methylsulfanyl)-alpha-D-ribose in the system. 5'-methylthioadenosine nucleosidase;MTA nucleosidase (EC 3.2.2.16), encoded by YP_007783431.1.
Subsystem: S-methyl-5'-thioadenosine degradation IV

- (-)CH2H4folate + NADP+ <=> 5-10-METHENYL-THF-GLU-N + NADPH in the system. NADP-dependent methylene tetrahydrofolate dehydrogenase;NADP+-dependent methylenetetrahydrofolate dehydrogenase;NADP-dependent methylenetetrahydrofolate dehydrogenase;5,10-methylenetetrahydrofolate:NADP+ oxidoreductase (EC 1.5.1.5), encoded by YP_007783081.1.
- 5-10-METHENYL-THF-GLU-N + H2O <=> FORMYL-THF-GLU-N + H+ in the system. methenyl tetrahydrofolate cyclohydrolase;methenyltetrahydrofolate cyclohydrolase;5,10-methenyltetrahydrofolate 5-hydrolase (decyclizing);5,10-methenyl-tetrahydropteroyl-[gamma-Glu] 5-hydrolase (decyclizing) (EC 3.5.4.9), encoded by YP_007783081.1.
Subsystem: formaldehyde oxidation VII (THF pathway)

- 5-10-METHENYL-THF-GLU-N + H2O <=> FORMYL-THF-GLU-N + H+ in the system. methenyl tetrahydrofolate cyclohydrolase;methenyltetrahydrofolate cyclohydrolase;5,10-methenyltetrahydrofolate 5-hydrolase (decyclizing);5,10-methenyl-tetrahydropteroyl-[gamma-Glu] 5-hydrolase (decyclizing) (EC 3.5.4.9), encoded by YP_007783081.1.
Subsystem: L-histidine degradation III

- methanol + NAD+ <=> formaldehyde + NADH + H+ in the system. methanol dehydrogenase;formaldehyde reductase (EC 1.1.1.244), encoded by YP_007782171.1.
Subsystem: methanol oxidation to carbon dioxide

- methanol + NAD+ <=> formaldehyde + NADH + H+ in the system. methanol dehydrogenase;formaldehyde reductase (EC 1.1.1.244), encoded by YP_007782171.1.
Subsystem: methanol oxidation to formaldehyde II

- acetyl-CoA + 3-(4-hydroxyphenyl)pyruvate + H2O => CoA + 2-(4-hydroxybenzyl)-malate + H+ in the system. 2-(4-hydroxybenzyl)-malate synthase, encoded by YP_007784594.1. PMID 22998630.
Subsystem: 3-hydroxy-L-homotyrosine biosynthesis

- D-mannose-6-phosphate <=> beta-D-fructofuranose 6-phosphate in the system. phosphomannose isomerase;mannose-6-phosphate isomerase (EC 5.3.1.8), encoded by YP_007782568.1.
Subsystem: D-mannose degradation

- D-mannose-6-phosphate <=> beta-D-fructofuranose 6-phosphate in the system. phosphomannose isomerase;mannose-6-phosphate isomerase (EC 5.3.1.8), encoded by YP_007782568.1.
Subsystem: beta-(1,4)-mannan degradation

- D-mannose-6-phosphate <=> beta-D-fructofuranose 6-phosphate in the system. phosphomannose isomerase;mannose-6-phosphate isomerase (EC 5.3.1.8), encoded by YP_007782568.1.
Subsystem: beta-1,4-D-mannosyl-N-acetyl-D-glucosamine degradation

- D-mannose-6-phosphate <=> beta-D-fructofuranose 6-phosphate in the system. phosphomannose isomerase;mannose-6-phosphate isomerase (EC 5.3.1.8), encoded by YP_007782568.1.
- D-mannose-6-phosphate + NADPH + H+ => D-mannitol 1-phosphate + NADP+ in the system. mannose 6-phosphate reductase (EC 1.1.1.224), encoded by YP_007785145.1.
Subsystem: mannitol biosynthesis

- D-mannose-6-phosphate <=> beta-D-fructofuranose 6-phosphate in the system. phosphomannose isomerase;mannose-6-phosphate isomerase (EC 5.3.1.8), encoded by YP_007782568.1.
Subsystem: mannitol degradation II

- D-mannonate + NAD+ <=> (2S,3S,4S)-2,3,4,6-tetrahydroxy-5-oxohexanoate + NADH + H+ in the system. D-mannonate oxidoreductase;D-mannonate dehydrogenase (EC 1.1.1.57), encoded by YP_007783982.1.
Subsystem: D-fructuronate degradation

- (S)-malate + NADP+ => CO2 + NADPH + pyruvate in the system. malate dehydrogenase (oxaloacetate-decarboxylating) (NADP+) (EC 1.1.1.40), encoded by YP_007783963.1.
Subsystem: C4 photosynthetic carbon assimilation cycle, NADP-ME type